One subsystem of FNED7-bin-5_model_KBase_model (celawson87/reverseEcology), a genome-scale metabolic model of an organism or community that the file does not name: 9 reactions and 12 genes.
The model file names no subsystems; reactions are grouped by the subsystem or pathway that their identifiers have in BiGG, VMH, KEGG or MetaCyc, so a group may be only a fragment of its pathway.

1. ATP:D-ribose 5-phosphotransferase, EC 2.7.1.15
   ATP + D-Ribose <=> ADP + H+ + ribose-5-phosphate  (cytosol_0)
   Genes: FNED7-bin-5.genome.CDS.2337 or FNED7-bin-5.genome.CDS.2338

2. D ribose 5 phosphate aldose ketose isomerase, EC 5.3.1.6
   ribose-5-phosphate <=> D-Ribulose5-phosphate  (cytosol_0)
   Genes: FNED7-bin-5.genome.CDS.1272 or FNED7-bin-5.genome.CDS.1413

3. D-Ribulose-5-phosphate 3-epimerase, EC 5.1.3.1
   D-Ribulose5-phosphate <=> D-Xylulose5-phosphate  (cytosol_0)
   Genes: FNED7-bin-5.genome.CDS.2233

4. Sedoheptulose 7 phosphate D glyceraldehyde 3 phosphate glycolaldehyde transferase, EC 2.2.1.1
   Glyceraldehyde3-phosphate + Sedoheptulose7-phosphate <=> ribose-5-phosphate + D-Xylulose5-phosphate  (cytosol_0)
   Genes: FNED7-bin-5.genome.CDS.2072 or FNED7-bin-5.genome.CDS.2071

5. sedoheptulose 7 phosphate D glyceraldehyde 3 phosphate glyceronetransferase, EC 2.2.1.2
   Glyceraldehyde3-phosphate + Sedoheptulose7-phosphate <=> D-fructose-6-phosphate + D-Erythrose4-phosphate  (cytosol_0)
   Genes: FNED7-bin-5.genome.CDS.2070

6. Deoxyribokinase, EC 2.7.1.15
   ADP + H+ + deoxyribose-5-phosphate <=> ATP + Thyminose  (cytosol_0)
   Genes: FNED7-bin-5.genome.CDS.2337 or FNED7-bin-5.genome.CDS.2338

7. beta-D-Glucose-6-phosphate:NADP+ 1-oxoreductase, EC 1.1.1.49
   NADP + beta-D-Glucose 6-phosphate <=> NADPH + H+ + 6-phospho-D-glucono-1-5-lactone  (cytosol_0)
   Genes: FNED7-bin-5.genome.CDS.1529 or FNED7-bin-5.genome.CDS.329

8. 6-Phospho-D-glucono-1,5-lactone lactonohydrolase, EC 3.1.1.31
   H2O + 6-phospho-D-glucono-1-5-lactone => H+ + 6-Phospho-D-gluconate  (cytosol_0)
   Genes: FNED7-bin-5.genome.CDS.1527

9. 6-Phospho-D-gluconate:NADP+ 2-oxidoreductase (decarboxylating), EC 1.1.1.351, 1.1.1.44
   NADP + 6-Phospho-D-gluconate => NADPH + CO2 + D-Ribulose5-phosphate  (cytosol_0)
   Genes: FNED7-bin-5.genome.CDS.1528

Genes: FNED7-bin-5.genome.CDS.1272, FNED7-bin-5.genome.CDS.1413, FNED7-bin-5.genome.CDS.2337, FNED7-bin-5.genome.CDS.2338, FNED7-bin-5.genome.CDS.2233, FNED7-bin-5.genome.CDS.1527, FNED7-bin-5.genome.CDS.2070, FNED7-bin-5.genome.CDS.1528, FNED7-bin-5.genome.CDS.2072, FNED7-bin-5.genome.CDS.2071, FNED7-bin-5.genome.CDS.1529, FNED7-bin-5.genome.CDS.329

Subsystem: Pentose phosphate pathway